One subsystem of R_gnavus (DriesClose/Validation-PaRMMoSaHN), a genome-scale metabolic model of an organism or community that the file does not name: 6 reactions and 3 genes.

1. 2-dehydropantoate formaldehyde-lyase (3-methyl-2-oxobutanoate-forming), EC 2.1.2.11
   Formaldehyde + 3-Methyl-2-oxobutanoate -> 2-Dehydropantoate  (cytosol)
   Genes: BPNJPA_13015
   KEGG R01216; MetaNetX MNXR94792

2. 5,10-Methylenetetrahydrofolate:3-methyl-2-oxobutanoate hydroxymethyltransferase, EC 2.1.2.11
   H2O + 5-10-Methylenetetrahydrofolate + 3-Methyl-2-oxobutanoate <-> Tetrahydrofolate + 2-Dehydropantoate  (cytosol)
   Genes: BPNJPA_13015
   KEGG R01226; MetaNetX MNXR101702

3. (R)-Pantoate:beta-alanine ligase (AMP-forming), EC 6.3.2.1
   ATP + beta-Alanine + Pantoate -> PPi + 2 H+ + AMP + PAN  (cytosol)
   Genes: BPNJPA_13020
   KEGG R02473; MetaNetX MNXR102345

4. ATP:pantothenate 4'-phosphotransferase, EC 2.7.1.33
   ATP + PAN -> H+ + ADP + 4-phosphopantothenate  (cytosol)
   Genes: BPNJPA_13165
   KEGG R03018; MetaNetX MNXR103050

5. ATP:pantothenate 4'-phosphotransferase, EC 2.7.1.33
   ATP + Pantetheine -> H+ + ADP + Phosphopantetheine  (cytosol)
   Genes: BPNJPA_13165
   KEGG R02971; MetaNetX MNXR95885

6. ATP:pantothenate 4'-phosphotransferase, EC 2.7.1.33
   ATP + N-Pantothenoylcysteine -> H+ + ADP + (R)-4'-Phosphopantothenoyl-L-cysteine  (cytosol)
   Genes: BPNJPA_13165
   KEGG R04391; MetaNetX MNXR95866

Genes: BPNJPA_13015, BPNJPA_13020, BPNJPA_13165

Subsystem: phosphopantothenate biosynthesis I